Pentose and glucuronate interconversions in an organism or community that the file does not name
Subsystem of GCF_964063445.1_Pediococcus_parvulus_IOEB-8801_protein_gapfilled_noO2_appliedMedium (Shinzen31/models_gapfilled), a genome-scale metabolic model of an organism or community that the file does not name. It holds 3 reactions and 5 genes.
The model file names no subsystems; reactions are grouped by the subsystem or pathway that their identifiers have in BiGG, VMH, KEGG or MetaCyc, so a group may be only a fragment of its pathway.

1. L-Arabitol:NADP+ 1-oxidoreductase, EC 1.1.1.21
   NADP + L-Lyxitol ⇌ NADPH + L-Arabinose + H+  (cytosol)
   Genes: WP_068807006.1 or WP_068808480.1 or WP_068806390.1

2. UTP:alpha-D-glucose-1-phosphate uridylyltransferase, EC 2.7.7.9
   UTP + Glucose-1-phosphate → PPi + UDP-glucose  (cytosol)
   Genes: WP_367370864.1

3. ATP:L-xylulose 1-phosphotransferase, EC 2.7.1.5
   L-Lyxulose + ATP → L-Xylulose 1-phosphate + ADP + H+  (cytosol)
   Genes: WP_367371217.1

Genes: WP_068807006.1, WP_068808480.1, WP_068806390.1, WP_367370864.1, WP_367371217.1